One subsystem of AGORA2 Escherichia coli DEC5B, a genome-scale metabolic model of Escherichia coli DEC5B, version 2.01: 38 reactions and 63 genes.

reaction | equation | compartment | EC | gene rule | PMID
6-phospho-beta-glucosidase | Water + Salicin 6-phosphate => 2-(Hydroxymethyl)phenol + D-Glucose 6-phosphate | cytosol | 3.2.1.86 | WP_001310226.1 or WP_000078748.1 or WP_000110345.1 or ECDEC5B_RS08135 | -
alpha-D-Glucose 6-phosphate ketol-isomerase | D-Glucose 6-phosphate <=> beta-D-glucose 6-phosphate | cytosol | 5.3.1.9 | WP_000789986.1 or ECDEC5B_RS01815 | -
beta-D-Glucose 6-phosphate ketol-isomerase | beta-D-glucose 6-phosphate <=> D-Fructose 6-phosphate | cytosol | 5.3.1.9 | ECDEC5B_RS01815 or WP_000789986.1 | -
Phosphofructokinase | ATP + D-Fructose 6-phosphate => ADP + D-Fructose 1,6-bisphosphate + proton | cytosol | 2.7.1.11 | 868156.3.2279_23.peg or 868156.3.4903_22.peg | -
Fructose-Bisphosphate Aldolase | D-Fructose 1,6-bisphosphate <=> Dihydroxyacetone phosphate + Glyceraldehyde 3-phosphate | cytosol | 4.1.2.13 | 868156.3.2766_4.peg or 868156.3.3703_5.peg or 868156.3.4448_5.peg | -
Triose-Phosphate Isomerase | Dihydroxyacetone phosphate <=> Glyceraldehyde 3-phosphate | cytosol | 5.3.1.1 | 868156.3.4907_45.peg | -
Glyceraldehyde-3-Phosphate Dehydrogenase | Glyceraldehyde 3-phosphate + Nicotinamide adenine dinucleotide + hydrogenphosphate <=> 3-Phospho-D-glyceroyl phosphate + proton + Nicotinamide adenine dinucleotide - reduced | cytosol | 1.2.1.12, 1.2.1.59 | - | -
Acylphosphatase | 3-Phospho-D-glyceroyl phosphate + Water => 3-Phospho-D-glycerate + proton + hydrogenphosphate | cytosol | 3.6.1.7 | ECDEC5B_RS18675 | -
Phosphoglycerate Kinase | 3-Phospho-D-glycerate + ATP <=> 3-Phospho-D-glyceroyl phosphate + ADP | cytosol | 2.7.2.3 | 868156.3.3704_30.peg | -
Diphosphoglyceromutase | 3-Phospho-D-glyceroyl phosphate <=> 2,3-bisphosphonato-D-glycerate(5-) + proton | cytosol | 5.4.2.4 | ECDEC5B_RS12615 or ECDEC5B_RS12675 | -
Phosphoglycerate Mutase | D-Glycerate 2-phosphate <=> 3-Phospho-D-glycerate | cytosol | 5.4.2.1, 5.4.2.11, 5.4.2.12 | 868156.3.1012_33.peg or 868156.3.105_33.peg | -
Fructose-Bisphosphatase | D-Fructose 1,6-bisphosphate + Water => D-Fructose 6-phosphate + hydrogenphosphate | cytosol | 3.1.3.11 | 868156.3.3713_10.peg or 868156.3.4913_10.peg or 868156.3.5289_8.peg | -
Glucose-6-Phosphate Isomerase | D-Glucose 6-phosphate <=> D-Fructose 6-phosphate | cytosol | 5.3.1.9 | 868156.3.5070_27.peg | -
phosphoglucomutase | beta D-Glucose 1-phosphate <=> beta-D-glucose 6-phosphate | cytosol | 5.4.2.2 | (WP_000775783.1 or ECDEC5B_RS16520) or (ECDEC5B_RS16520 or WP_000775783.1) | -
Phosphoglucomutase | D-Glucose 1-phosphate <=> D-Glucose 6-phosphate | cytosol | 5.4.2.2, 5.4.2.5, 5.4.2.8 | (WP_001295675.1 or ECDEC5B_RS20330) or (WP_000775783.1 or ECDEC5B_RS16520) | -
Salicin 6 phosphate glucohydrolase | Water + Salicin 6-phosphate => 2-(Hydroxymethyl)phenol + beta-D-glucose 6-phosphate | cytosol | 3.2.1.86 | ECDEC5B_RS09095 or (WP_001310226.1 or WP_000078748.1 or WP_000110345.1 or ECDEC5B_RS08135) or (WP_001310226.1 or WP_000078748.1 or WP_000110345.1 or ECDEC5B_RS08135) | -
Arbutin 6-phosphate glucohydrolase | Arbutin 6-phosphate + Water => D-Glucose 6-phosphate + Hydroquinone | cytosol | 3.2.1.86 | WP_000078748.1 or WP_001310226.1 or ECDEC5B_RS08135 or WP_000110345.1 | -
Arbutin 6-phosphate glucohydrolase | Arbutin 6-phosphate + Water => beta-D-glucose 6-phosphate + Hydroquinone | cytosol | 3.2.1.86 | ECDEC5B_RS09095 or (WP_000110345.1 or ECDEC5B_RS08135 or WP_000078748.1 or WP_001310226.1) or (ECDEC5B_RS08135 or WP_000110345.1 or WP_000078748.1 or WP_001310226.1) | -
alpha-D-Hexose 1-phosphate 1,6-phosphomutase | alpha-D-Hexose 1-phosphate <=> alpha-D-Hexose 6-phosphate | cytosol | - | WP_000775783.1 or ECDEC5B_RS16520 | -
alcohol dehydrogenase (ethanol) | Ethanol + Nicotinamide adenine dinucleotide <=> Acetaldehyde + proton + Nicotinamide adenine dinucleotide - reduced | cytosol | 1.1.1.1, 1.1.1.71 | (ECDEC5B_RS15990 or ECDEC5B_RS00625 or ECDEC5B_RS04090 or ECDEC5B_RS22255 or ECDEC5B_RS17290) or (ECDEC5B_RS17290 or ECDEC5B_RS22255 or ECDEC5B_RS04090 or ECDEC5B_RS00625 or ECDEC5B_RS15990) | -
Aldehyde Dehydrogenase (Acetaldehyde, NAD) | Acetaldehyde + Water + Nicotinamide adenine dinucleotide => Acetate + 2 proton + Nicotinamide adenine dinucleotide - reduced | cytosol | 1.2.1.3, 1.2.1.5 | WP_001075665.1 or WP_000048659.1 or WP_001359414.1 or WP_000115947.1 or WP_000153502.1 | -
Acetyl Coenzyme A Synthetase | Acetate + ATP + Coenzyme A => Acetyl-CoA + AMP + Diphosphate | cytosol | 6.2.1.1 | WP_000078195.1 or ECDEC5B_RS01590 | -
pyruvate dehydrogenase (dihydrolipoamide) reversible | S-Acetyldihydrolipoamide + Coenzyme A <=> Acetyl-CoA + dihydrolipoamide | cytosol | 2.3.1.12 | ECDEC5B_RS23575 | -
pyruvate dehydrogenase (dihydrolipoamide dehydrogenase) | dihydrolipoamide + Nicotinamide adenine dinucleotide => proton + lipoamide + Nicotinamide adenine dinucleotide - reduced | cytosol | 1.8.1.4 | ECDEC5B_RS23570 or ECDEC5B_RS23570 or ECDEC5B_RS22395 | -
aldehyde dehydrogenase D glyceraldehyde NAD | D-Glyceraldehyde + Water + Nicotinamide adenine dinucleotide => D-glycerate + 2 proton + Nicotinamide adenine dinucleotide - reduced | cytosol | - | WP_000153502.1 or WP_001359414.1 or WP_000048659.1 or WP_001075665.1 or WP_000115947.1 | -
6-phospho-beta-glucosidase | 6-Phospho-beta-D-glucosyl-(1,4)-D-glucose + Water => D-Glucose 6-phosphate + D-glucose | cytosol | 3.2.1.86 | (WP_000078748.1 or WP_001310226.1 or ECDEC5B_RS08135 or WP_000110345.1) or (ECDEC5B_RS08135 or WP_000110345.1 or WP_001310226.1 or WP_000078748.1) | -
aldose 1-epimerase (glucose), reversible | beta D-glucose <=> D-glucose | cytosol | 5.1.3.3 | (ECDEC5B_RS19985 or WP_001167549.1) or ECDEC5B_RS19970 | -
Hexokinase (D-Glucose:ATP) | ATP + D-glucose => ADP + D-Glucose 6-phosphate + proton | cytosol | 2.7.1.1, 2.7.1.2 | WP_000170346.1 or ECDEC5B_RS10940 | -
Enolase | D-Glycerate 2-phosphate <=> Water + Phosphoenolpyruvate | cytosol | 4.2.1.11 | 868156.3.3536_3.peg | -
Pyruvate Kinase | ADP + proton + Phosphoenolpyruvate => ATP + Pyruvate | cytosol | 2.7.1.40 | 868156.3.2181_36.peg or 868156.3.2420_36.peg | -
L-Lactate Dehydrogenase | L-lactate + Nicotinamide adenine dinucleotide <=> proton + Nicotinamide adenine dinucleotide - reduced + Pyruvate | cytosol | 1.1.1.27 | ECDEC5B_RS04000 or ECDEC5B_RS04000 | -
phosphoenolpyruvate synthase | ATP + Water + Pyruvate => AMP + 2 proton + Phosphoenolpyruvate + hydrogenphosphate | cytosol | 2.7.9.2 | ECDEC5B_RS14800 or WP_000069378.1 | -
fructose-1-phosphate kinase | ATP + D-Fructose 1-phosphate => ADP + D-Fructose 1,6-bisphosphate + proton | cytosol | 2.7.1.56 | ((ECDEC5B_RS11970 or WP_000091263.1) and unknown gene) or (WP_000053415.1 or ECDEC5B_RS19980) | -
Glucose-1-phosphatase, irreversible | D-Glucose 1-phosphate + Water => D-glucose + hydrogenphosphate | cytosol | - | ECDEC5B_RS18515 | -
glucose-1-phosphate adenylyltransferase | ATP + D-Glucose 1-phosphate + proton => ADP alpha-D-glucoside(2-) + Diphosphate | cytosol | 2.7.7.27 | unknown gene and (WP_000253975.1 or ECDEC5B_RS05040) | -
ATPD-glucose 6-phosphotransferase | ATP + beta D-glucose => ADP + beta-D-glucose 6-phosphate + proton | cytosol | 2.7.1.1 | ECDEC5B_RS10940 or WP_000170346.1 | -
3-Phospho-D-erythronate hydro-lyase | 3-Phospho-D-erythronate <=> Water + Phosphoenol-4-deoxy-3-tetrulosonate | cytosol | - | ECDEC5B_RS11525 or WP_001255621.1 | -
Phosphofructokinase | ATP + D-Tagatose 6-phosphate => ADP + proton + D-Tagatose 1,6-biphosphate | cytosol | 2.7.1.11 | (unknown gene and (ECDEC5B_RS11970 or WP_000091263.1)) or ECDEC5B_RS02690 or (ECDEC5B_RS19980 or WP_000053415.1) | -

Genes: WP_001310226.1, WP_000078748.1, WP_000110345.1, ECDEC5B_RS08135, ECDEC5B_RS09095, WP_000078195.1, ECDEC5B_RS01590, ECDEC5B_RS18675, WP_000775783.1, ECDEC5B_RS16520, ECDEC5B_RS15990, ECDEC5B_RS00625, ECDEC5B_RS04090, ECDEC5B_RS22255, ECDEC5B_RS17290, WP_001075665.1, WP_000048659.1, WP_001359414.1, WP_000115947.1, WP_000153502.1, ECDEC5B_RS12615, ECDEC5B_RS12675, 868156.3.3536_3.peg, 868156.3.2766_4.peg, 868156.3.3703_5.peg, 868156.3.4448_5.peg, 868156.3.3713_10.peg, 868156.3.4913_10.peg, 868156.3.5289_8.peg, ECDEC5B_RS11970, WP_000091263.1, WP_000053415.1, ECDEC5B_RS19980, ECDEC5B_RS18515, WP_000789986.1, ECDEC5B_RS01815, ECDEC5B_RS19985, WP_001167549.1, ECDEC5B_RS19970, WP_000253975.1, ECDEC5B_RS05040, WP_000170346.1, ECDEC5B_RS10940, ECDEC5B_RS04000, ECDEC5B_RS23575, ECDEC5B_RS23570, ECDEC5B_RS22395, ECDEC5B_RS11525, WP_001255621.1, 868156.3.2279_23.peg, 868156.3.4903_22.peg, ECDEC5B_RS02690, 868156.3.5070_27.peg, 868156.3.3704_30.peg, 868156.3.1012_33.peg, 868156.3.105_33.peg, WP_001295675.1, ECDEC5B_RS20330, ECDEC5B_RS14800, WP_000069378.1, 868156.3.2181_36.peg, 868156.3.2420_36.peg, 868156.3.4907_45.peg

Subsystem: Glycolysis/gluconeogenesis